EMBL GEMs Enterococcus faecium DO: Nitrogen metabolism
Organism: Enterococcus faecium DO
5 reactions and 2 genes.
The model file names no subsystems; reactions are grouped by the subsystem or pathway that their identifiers have in BiGG, VMH, KEGG or MetaCyc, so a group may be only a fragment of its pathway.

- Allantoin + H2O → Allantoate + H+ in the cytosol. Allantoinase (EC 3.5.2.5), encoded by YP_006376837.1.
- ATP + CO2 + Ammonium ⇌ ADP + Carbamoyl phosphate + 2 H+ in the cytosol. Carbamate kinase (EC 2.7.2.2), encoded by YP_006376298.1.
- 3 Ubiquinol-8 [cytosol] + 2 H+ [periplasm] + Nitrite [periplasm] → 3 Ubiquinone-8 [cytosol] + 2 H2O [periplasm] + Ammonium [periplasm]. Nitrite Reductase (Ubiquinole-8, periplasm), no gene assigned.
- 3 Menaquinol 8 [cytosol] + 2 H+ [periplasm] + Nitrite [periplasm] → 3 Menaquinone 8 [cytosol] + 2 H2O [periplasm] + Ammonium [periplasm]. Nitrite Reductase (Menaquinole-8, periplasm), no gene assigned.
- 2 H+ + H2O + (-)-Ureidoglycolate → CO2 + Glyoxylate + 2 Ammonium in the cytosol. Ureidoglycolate hydrolase (EC 3.5.3.19), no gene assigned.

Genes: YP_006376837.1, YP_006376298.1